De Novo Triacylglycerol Biosynthesis TG(i-21:0/20:0/8:0) (SMP0148247, PW149916)

Organism: Mus musculus
Category: Metabolite Pathway / Metabolic
Propagated by homology from PW041885

Summary
A triglyceride (TG, triacylglycerol, TAG, or triacylglyceride) is an ester derived from glycerol and three fatty acids. Triglycerides are the main constituents of body fat in humans and other animals, as well as vegetable fat. They are also present in the blood to enable the bidirectional transference of adipose fat and blood glucose from the liver, and are a major component of human skin oils. (Wikipedia) De novo biosynthesis of triglycerides is also known as the phosphatidic acid pathway, and it is mainly associated with the liver and adipose tissue. All membrane-localized enzymes are coloured dark green in the image. First, dihydroxyacetone phosphate (or glycerone phosphate) from glycolysis is used by the cytosolic enzyme glycerol-3-phosphate dehydrogenase [NAD(+)] to synthesize sn-glycerol 3-phosphate. Second, the mitochondrial outer membrane enzyme glycerol-3-phosphate acyltransferase esterifies an acyl-group to the sn-1 position of sn-glycerol 3-phosphate to form 1-acyl-sn-glycerol 3-phosphate (lysophosphatidic acid or LPA). The next three steps are localized to the endoplasmic reticulum membrane. The enzyme 1-acyl-sn-glycerol-3-phosphate acyltransferase converts LPA into phosphatidic acid (1,2-diacyl-sn-glycerol 3-phosphate) by esterifying an acyl-group to the sn-2 position of the glycerol backbone. Next, magnesium-dependent phosphatidate phosphatase catalyzes the conversion of phosphatidic acid into diacylglycerol. Last, the enzyme diacylglycerol O-acyltransferase synthesizes triacylglycerol from diacylglycerol and a fatty acyl-CoA.

Proteins
Glycerol-3-phosphate dehydrogenase [NAD(+)], cytoplasmic (Gpd1, P13707)

Metabolites
Coenzyme A; DG(i-21:0/20:0/0:0); Dihydroxyacetone phosphate; Eicosanoyl-CoA; Glycerol 3-phosphate; Hydrogen Ion; Isoheneicosanoyl-CoA; LysoPA(i-21:0/0:0); NAD; NADH; Octanoyl-CoA; PA(i-21:0/20:0); Phosphate; TG(i-21:0/20:0/8:0); Water

Reactions among these elements
1. Dihydroxyacetone phosphate + NADH => Glycerol 3-phosphate + NAD; enzyme: Glycerol-3-phosphate dehydrogenase [NAD(+)], cytoplasmic (Gpd1)
2. Isoheneicosanoyl-CoA + Glycerol 3-phosphate => Coenzyme A + LysoPA(i-21:0/0:0); enzyme: Glycerol-3-phosphate acyltransferase (Gpam)
3. LysoPA(i-21:0/0:0) + Eicosanoyl-CoA => Coenzyme A + PA(i-21:0/20:0); enzyme: 1-Acyl-sn-glycerol-3-phosphate acyltransferase
4. PA(i-21:0/20:0) + Water => DG(i-21:0/20:0/0:0) + Phosphate; enzyme: Phosphatidate phosphatase
5. DG(i-21:0/20:0/0:0) + Octanoyl-CoA => TG(i-21:0/20:0/8:0) + Coenzyme A; enzyme: Diacylglycerol O-acyltransferase

References
PMID 3027100, PMID 3755721, PMID 3015943, PMID 1721057, PMID 16682971, PMID 16141072, PMID 9299423, PMID 14656967, PMID 15367102, PMID 11792863, PMID 11138012, PMID 9789033